Galactose metabolism in Gardnerella vaginalis
Subsystem of 2702.506 (emmamglass/bacterialvaginosis_interactions), a genome-scale metabolic model of Gardnerella vaginalis. It holds 15 reactions and 17 genes.
The model file names no subsystems; reactions are grouped by the subsystem or pathway that their identifiers have in BiGG, VMH, KEGG or MetaCyc, so a group may be only a fragment of its pathway.
Identifiers like con:TQ29_09885 are KEGG genes, often of other species, which seem to stand in for this genome's matching genes.

1. 4-epimerase (rxn38829_c), EC 5.1.3.2
   UDP-glucose <-> UDP-galactose  (cytosol)
   Genes: con:TQ29_09885 or gvg:HMPREF0421_21174

2. UDP-D-galactopyranose furanomutase (rxn00358_c), EC 5.4.99.9
   UDP-galactose <-> UDP-D-galacto-1,4-furanose  (cytosol)
   Genes: gvg:HMPREF0421_20414 or lacy:A4V08_23345

3. UDPglucose:alpha-D-galactose-1-phosphate uridylyltransferase (rxn00701_c), EC 2.7.7.12
   D-Galactose 1-phosphate + UDP-glucose <-> UDP-galactose + Glucose-1-phosphate  (cytosol)
   Genes: gvg:HMPREF0421_21183 or gvg:HMPREF0421_21097

4. Lactose galactohydrolase (rxn35560_c), EC 3.2.1.108
   beta-Lactose + H2O <-> beta D-Galactose + ALPHA-D-GLUCOSE  (cytosol)
   Genes: lrs:PX52LOC_03356 or tit:Thit_0052 or alus:STSP2_02529 or gvh:HMPREF9231_1385

5. Sucrose Alpha-Glucohydrolase (rxn33488_c), EC 3.2.1.10, 3.2.1.20, 3.2.1.26
   Sucrose + H2O <-> D-Fructose + ALPHA-D-GLUCOSE  (cytosol)
   Genes: bfr:BF1397 or ane:AN27039_2097 or gvh:HMPREF9231_0082 or aft:BBF96_01660

6. Melibiose Galactohydrolase (rxn15139_c), EC 3.2.1.22
   Melibiose + H2O <-> alpha-D-Galactose + ALPHA-D-GLUCOSE  (cytosol)
   Genes: bcor:BCOR_0138

7. R06070 (rxn38342_c), EC 3.2.1.-, 3.2.1.22
   Melitose + H2O <-> Sucrose + alpha-D-Galactose  (cytosol)
   Genes: bcor:BCOR_0138

8. R03634 (rxn38341_c), EC 3.2.1.22
   Stachyose + H2O <-> Melitose + alpha-D-Galactose  (cytosol)
   Genes: bcor:BCOR_0138

9. Manninotriose Galactohydrolase (rxn34778_c), EC 3.2.1.22
   Manninotriose + H2O <-> Galactose + Melibiose  (cytosol)
   Genes: bcor:BCOR_0138

10. ATP:D-galactose 1-phosphotransferase (rxn34770_c), EC 2.7.1.6
   Galactose + ATP <-> ADP + H+ + D-Galactose 1-phosphate  (cytosol)
   Genes: gvg:HMPREF0421_21182

11. Galactosylglycerol Galactohydrolase (rxn34772_c), EC 3.2.1.22
   Galactosylglycerol + H2O <-> Glycerol + Galactose  (cytosol)
   Genes: bcor:BCOR_0138

12. Melibiitol Galactohydrolase (rxn34777_c), EC 3.2.1.22
   Melibiitol + H2O <-> Sorbitol + Galactose  (cytosol)
   Genes: bcor:BCOR_0138

13. Epimelibiose Galactohydrolase (rxn34769_c), EC 3.2.1.22
   Epimelibiose + H2O <-> D-Mannose + Galactose  (cytosol)
   Genes: bcor:BCOR_0138

14. 3-O-Alpha-D-Galactosyl-1D-Myo-Inositol Galactohydrolase (rxn34779_c), EC 3.2.1.22
   Galactinol + H2O <-> Galactose + L-Inositol  (cytosol)
   Genes: bcor:BCOR_0138

15. Protein-N(pai)-phosphohistidine:sugar N(pai)-phosphotransferase (rxn15459_c), EC 2.7.1.69
   beta-Lactose + Protein N-pros-phosphohistidine <-> Lactose-6-phosphate + Protein histidine  (cytosol)
   Genes: erm:EYR00_14535